Glycerophospholipid metabolism in Eubacterium coprostanoligenes
Subsystem of 290054.0 (lanl/friendlyNets), a genome-scale metabolic model of Eubacterium coprostanoligenes. It holds 3 reactions and 1 gene.
The model file names no subsystems; reactions are grouped by the subsystem or pathway that their identifiers have in BiGG, VMH, KEGG or MetaCyc, so a group may be only a fragment of its pathway.

reaction | equation | compartment | EC | gene rule | PMID
sn-Glycero-3-phosphocholine glycerophosphohydrolase | Glycerophosphocholine + H2O => Choline + H+ + Glycerol-3-phosphate | cytosol | 3.1.4.2, 3.1.4.46 | MCI6254708.1 | -
CDPglycerol phosphoglycerohydrolase | CMP + 2 H+ + Glycerol-3-phosphate => H2O + CDPglycerol | cytosol | 3.6.1.16 | - | -
sn-Glycero-3-phosphoethanolamine glycerophosphohydrolase | H2O + Glycerophosphoethanolamine => Aminoethanol + H+ + Glycerol-3-phosphate | cytosol | 3.1.4.2, 3.1.4.46 | MCI6254708.1 | -